Pseudomonas putida KT2440 (brsynth/rptools): seed:Glycerolipid and Glycerophospholipid Metabolism in Bacteria
Organism: Pseudomonas putida KT2440
6 reactions and 4 genes.

- 2 H(+) + NADH + D-glycerate ⇌ H2O + D-glyceraldehyde + NAD(+) in the cytoplasm. R4493A9F8 (EC 1.2.1.3), no gene assigned.
- H(+) + NADH + D-glyceraldehyde ⇌ NAD(+) + glycerol in the cytoplasm. RE311AD49 (EC 1.1.1.21, 1.1.1.72), no gene assigned.
- ATP + glycerol → H(+) + sn-glycerol 3-phosphate + ADP in the cytoplasm. R923AD9F1 (EC 2.7.1.30), encoded by GLPK_PSEPK.
- H(+) + NADPH + dihydroxyacetone phosphate ⇌ NADP(+) + sn-glycerol 3-phosphate in the cytoplasm. R42D0EFCB (EC 1.1.1.94), encoded by GPDA_PSEPK.
- H(+) + FAD + sn-glycerol 3-phosphate → FADH2 + dihydroxyacetone phosphate in the cytoplasm. RAD72B8F3 (EC 1.1.5.3, 1.1.99.5), encoded by Q88NY0_PSEPK.
- D-glycerate + ATP → H(+) + 3-phospho-D-glycerate + ADP in the cytoplasm. R4ED37718 (EC 2.7.1.31), encoded by Q88I24_PSEPK.